2702.338 (emmamglass/bacterialvaginosis_interactions): genome-scale metabolic model of Gardnerella vaginalis
File 2702.338.sbml in the GitHub repository emmamglass/bacterialvaginosis_interactions.

The model has 704 reactions, 739 metabolites and 367 genes. Metabolites by compartment: cytosol 672, extracellular 67.
The model file names no subsystems; reactions are grouped by the subsystem or pathway that their identifiers have in BiGG, VMH, KEGG or MetaCyc, so a group may be only a fragment of its pathway.

Subsystems (reactions, genes):
- Reactions with no subsystem: 91, 38
- Exchange and demand reactions: 68, 0
- Purine metabolism: 63, 53
- Transport: 61, 0
- Pyrimidine metabolism: 34, 34
- Fatty acid biosynthesis: 34, 6
- Cysteine and methionine metabolism: 18, 16
- Phenylalanine, tyrosine and tryptophan biosynthesis: 16, 14
- Glycolysis / Gluconeogenesis: 15, 22
- One carbon pool by folate: 14, 9
- Pentose phosphate pathway: 13, 16
- Nicotinate and nicotinamide metabolism: 12, 12
- Arginine and proline metabolism: 12, 10
- Folate biosynthesis: 11, 8
- Alanine, aspartate and glutamate metabolism: 11, 15
- Glycine, serine and threonine metabolism: 11, 12
- Starch and sucrose metabolism: 10, 15
- Pantothenate and CoA biosynthesis: 9, 6
- Terpenoid backbone biosynthesis: 9, 7
- Glycerophospholipid metabolism: 8, 7
- Peptidoglycan biosynthesis: 8, 6
- Thiamine metabolism: 7, 5
- Amino sugar and nucleotide sugar metabolism: 7, 6
- Porphyrin and chlorophyll metabolism: 7, 8
- Phenylalanine metabolism: 6, 11
- Drug metabolism - other enzymes: 6, 5
- Tyrosine metabolism: 5, 4
- Fructose and mannose metabolism: 5, 5
- Valine, leucine and isoleucine degradation: 4, 3
- Selenocompound metabolism: 4, 11
- Riboflavin metabolism: 4, 3
- Propanoate metabolism: 4, 4
- Glycerolipid metabolism: 4, 6
- Lysine biosynthesis: 4, 7
- Pyruvate metabolism: 4, 4
- Sphingolipid metabolism: 4, 1
- Galactose metabolism: 3, 5
- Aminobenzoate degradation: 3, 3
- Streptomycin biosynthesis: 3, 3
- Valine, leucine and isoleucine biosynthesis: 3, 3
- Taurine and hypotaurine metabolism: 3, 2
- Cyanoamino acid metabolism: 3, 2
- Nitrogen metabolism: 3, 6
- D-Glutamine and D-glutamate metabolism: 3, 3
- Carbon fixation in photosynthetic organisms: 3, 3
- Methane metabolism: 3, 3
- Citrate cycle (TCA cycle): 3, 4
- Vitamin B6 metabolism: 3, 2
- D-Alanine metabolism: 2, 4
- molybdenum cofactor biosynthesis: 2, 3
- Tryptophan metabolism: 2, 3
- Biotin metabolism: 2, 2
- Ubiquinone and other terpenoid-quinone biosynthesis: 2, 3
- Chloroalkane and chloroalkene degradation: 2, 3
- Naphthalene degradation: 2, 1
- Fatty Acid Degradation: 2, 2
- Butanoate metabolism: 2, 2
- Aminoacyl-tRNA biosynthesis: 2, 4
- Glyoxylate and dicarboxylate metabolism: 2, 3
- Glutathione metabolism: 2, 1
- Inositol phosphate metabolism: 2, 1
- Carotenoid biosynthesis: 2, 0
- archaetidylserine and archaetidylethanolamine biosynthesis: 2, 0
- pyoverdine I biosynthesis: 2, 0
- hypotaurine degradation: 2, 0
- Ascorbate and aldarate metabolism: 1, 4
- Butirosin and neomycin biosynthesis: 1, 1
- enterobacterial common antigen biosynthesis: 1, 1
- Styrene degradation: 1, 2
- ribose phosphorylation: 1, 1
- Phenylpropanoid biosynthesis: 1, 2
- Chlorocyclohexane and chlorobenzene degradation: 1, 1
- Sulfur metabolism: 1, 1
- superpathway of seleno-compound metabolism: 1, 2
- glycerol degradation V: 1, 1
- N-Glycan biosynthesis: 1, 2
- Biosynthesis of ansamycins: 1, 1
- Fatty acid elongation: 1, 1
- Synthesis and degradation of ketone bodies: 1, 1
- Glycosphingolipid biosynthesis - ganglio series: 1, 1
- Pentose and glucuronate interconversions: 1, 1
- Steroid hormone biosynthesis: 1, 1
- Limonene and pinene degradation: 1, 1
- Caprolactam degradation: 1, 1
- cyanate degradation: 1, 1
- Histidine metabolism: 1, 1
- L-methionine biosynthesis IV (archaea): 1, 0
- glycogen degradation I: 1, 0
- indole-3-acetate degradation: 1, 0
- superpathway of phospholipid biosynthesis I (bacteria): 1, 0
- poly(ribitol phosphate) wall teichoic acid biosynthesis I (B. subtilis): 1, 0
- fructoselysine and psicoselysine degradation: 1, 0
- assimilatory sulfate reduction II: 1, 0
- superpathway of ergosterol biosynthesis I: 1, 0
- iron reduction and absorption: 1, 0
- hydrogen production I: 1, 0

Biomass reaction Biomass Reaction: 0.4 Protein biosynthesis + 0.15 RNA transcription + 0.05 DNA replication + 0.05 Lipid + 0.2 Cell Wall polymer + 0.2 Cofactor Pool + 20 H2O + 20 ATP => Biomass + 20 ADP + 20 Phosphate